The Consensus Genome-Scale Metabolic Model of Yeast (hongzhonglu/digital_cell_course): Terpenoid backbone biosynthesis
Organism: Saccharomyces cerevisiae S288C
13 reactions and 9 genes.

1. hydroxymethylglutaryl CoA synthase, EC 2.3.3.10
   acetoacetyl-CoA + acetyl-CoA + H2O => 3-hydroxy-3-methylglutaryl-CoA + coenzyme A + H+  (cytoplasm)
   Genes: ERG13
   Note: alternative MetaNetX ID MNXR100660 (PR #220)

2. hydroxymethylglutaryl CoA reductase, EC 1.1.1.34
   3-hydroxy-3-methylglutaryl-CoA + 2 H+ + 2 NADPH => (R)-mevalonate + coenzyme A + 2 NADP(+)  (cytoplasm)
   Genes: HMG2 or HMG1
   Note: alternative MetaNetX ID MNXR100659 (PR #220)

3. mevalonate kinase (atp), EC 2.7.1.36
   (R)-mevalonate + ATP => (R)-5-phosphomevalonic acid + ADP + H+  (cytoplasm)
   Genes: ERG12

4. phosphomevalonate kinase, EC 2.7.4.2
   (R)-5-phosphomevalonic acid + ATP => (R)-5-diphosphomevalonic acid + ADP  (cytoplasm)
   Genes: ERG8

5. mevalonate pyrophoshate decarboxylase, EC 4.1.1.33
   (R)-5-diphosphomevalonic acid + ATP => ADP + carbon dioxide + isopentenyl diphosphate + phosphate  (cytoplasm)
   Genes: MVD1

6. dimethylallyltranstransferase, EC 2.5.1.1, 2.5.1.10
   isopentenyl diphosphate + prenyl diphosphate(3-) => diphosphate + geranyl diphosphate  (cytoplasm)
   Genes: ERG20

7. geranyltranstransferase, EC 2.5.1.1, 2.5.1.10
   geranyl diphosphate + isopentenyl diphosphate => farnesyl diphosphate + diphosphate  (cytoplasm)
   Genes: ERG20

8. isopentenyl-diphosphate D-isomerase, EC 5.3.3.2
   isopentenyl diphosphate <=> prenyl diphosphate(3-)  (cytoplasm)
   Genes: IDI1

9. mevalonate kinase (ctp), EC 2.7.1.36
   (R)-mevalonate + CTP => (R)-5-phosphomevalonic acid + CDP + H+  (cytoplasm)
   Genes: ERG12

10. mevalonate kinase (gtp), EC 2.7.1.36
   (R)-mevalonate + GTP => (R)-5-phosphomevalonic acid + GDP + H+  (cytoplasm)
   Genes: ERG12

11. mevalonate kinase (UTP), EC 2.7.1.36
   (R)-mevalonate + UTP => (R)-5-phosphomevalonic acid + H+ + UDP  (cytoplasm)
   Genes: ERG12

12. hydroxymethylglutaryl CoA synthase, EC 2.3.3.10
   acetoacetyl-CoA + acetyl-CoA + H2O => 3-hydroxy-3-methylglutaryl-CoA + coenzyme A + H+  (mitochondrion)
   Genes: ERG13

13. trans-pentaprenyltranstransferase, EC 2.5.1.-
   isopentenyl diphosphate + pentaprenyl diphosphate => diphosphate + hexaprenyl diphosphate  (mitochondrion)
   Genes: COQ1
   Evidence: PMID 2198286